Transport, extracellular in Mus musculus (part 2 of 8)
Subsystem of mCADRE_iMiceBrain (BaloniLab/iMiceBrain), a genome-scale metabolic model of Mus musculus. It holds 1207 reactions and 184 genes.

168. Y+LAT2 Utilized transport (r1894)
   Sodium [extracellular] + L-Homoserine [extracellular] + L-Valine [cytoplasm] -> Sodium [cytoplasm] + L-Homoserine [cytoplasm] + L-Valine [extracellular]
   Genes: Slc7a6

169. Y+LAT2 Utilized transport (r1865)
   Sodium [extracellular] + L-Homoserine [cytoplasm] + L-Valine [extracellular] -> Sodium [cytoplasm] + L-Homoserine [extracellular] + L-Valine [cytoplasm]
   Genes: Slc7a6

170. Y+LAT2 Utilized transport (r1895)
   Sodium [extracellular] + L-Threonine [cytoplasm] + L-Homoserine [extracellular] -> Sodium [cytoplasm] + L-Threonine [extracellular] + L-Homoserine [cytoplasm]
   Genes: Slc7a6

171. Y+LAT2 Utilized transport (r1880)
   Sodium [extracellular] + L-Threonine [extracellular] + L-Homoserine [cytoplasm] -> Sodium [cytoplasm] + L-Threonine [cytoplasm] + L-Homoserine [extracellular]
   Genes: Slc7a6

172. Y+LAT2 Utilized transport (r1896)
   Sodium [extracellular] + L-Homoserine [extracellular] + L-Isoleucine [cytoplasm] -> Sodium [cytoplasm] + L-Homoserine [cytoplasm] + L-Isoleucine [extracellular]
   Genes: Slc7a6

173. Y+LAT2 Utilized transport (r1911)
   Sodium [extracellular] + L-Homoserine [cytoplasm] + L-Isoleucine [extracellular] -> Sodium [cytoplasm] + L-Homoserine [extracellular] + L-Isoleucine [cytoplasm]
   Genes: Slc7a6

174. Y+LAT2 Utilized transport (r1982)
   Sodium [extracellular] + L-Lysine [cytoplasm] + L-Homoserine [extracellular] -> Sodium [cytoplasm] + L-Lysine [extracellular] + L-Homoserine [cytoplasm]
   Genes: Slc7a6

175. L-lysine transport in via sodium symport (LYSt4)
   Sodium [extracellular] + L-Lysine [extracellular] -> Sodium [cytoplasm] + L-Lysine [cytoplasm]
   Genes: Slc6a14 or Slc22a5

176. Y+LAT2 Utilized transport (r1664)
   Ornithine [cytoplasm] + L-Lysine [extracellular] <-> L-Lysine [cytoplasm] + Ornithine [extracellular]
   Genes: Slc7a6

177. Y+LAT2 Utilized transport (r1666)
   L-Lysine [extracellular] + L-Citrulline [cytoplasm] <-> L-Lysine [cytoplasm] + L-Citrulline [extracellular]
   Genes: Slc7a6

178. Amino Acid-Polyamine-Organocation (APC) TCDB:2.A.3.3.2 (r0817)
   L-Citrulline [cytoplasm] <-> L-Citrulline [extracellular]
   Genes: Slc7a2

179. Y+LAT2 Utilized transport (r1671)
   L-Citrulline [cytoplasm] + L-Histidine [extracellular] <-> L-Histidine [cytoplasm] + L-Citrulline [extracellular]
   Genes: Slc7a6

180. Y+LAT2 Utilized transport (r1670)
   L-Histidine [cytoplasm] + Ornithine [extracellular] <-> Ornithine [cytoplasm] + L-Histidine [extracellular]
   Genes: Slc7a6

181. Y+LAT2 Utilized transport (r1914)
   Sodium [extracellular] + Ornithine [cytoplasm] + Glycine [extracellular] -> Sodium [cytoplasm] + Glycine [cytoplasm] + Ornithine [extracellular]
   Genes: Slc7a6

182. Y+LAT2 Utilized transport (r1852)
   Sodium [extracellular] + Glycine [cytoplasm] + L-Valine [extracellular] -> Sodium [cytoplasm] + Glycine [extracellular] + L-Valine [cytoplasm]
   Genes: Slc7a6

183. Y+LAT2 Utilized transport (r1683)
   Sodium [extracellular] + Glycine [extracellular] + L-Valine [cytoplasm] -> Sodium [cytoplasm] + Glycine [cytoplasm] + L-Valine [extracellular]
   Genes: Slc7a6

184. Y+LAT2 Utilized transport (r1867)
   Sodium [extracellular] + Glycine [cytoplasm] + L-Threonine [extracellular] -> Sodium [cytoplasm] + Glycine [extracellular] + L-Threonine [cytoplasm]
   Genes: Slc7a6

185. Y+LAT2 Utilized transport (r1684)
   Sodium [extracellular] + Glycine [extracellular] + L-Threonine [cytoplasm] -> Sodium [cytoplasm] + Glycine [cytoplasm] + L-Threonine [extracellular]
   Genes: Slc7a6

186. Hydrolysis of glycylycine for uptake (GLYGLYCNc)
   H2O + Glycyl-Glycine <-> 2 Glycine  (cytoplasm)
   Genes: Cndp1 or Cndp2

187. Hydrolysis of glycylsarcosine for uptake (GLYSARCNc)
   H2O + Glycylsarcosine <-> Glycine + Sarcosine  (cytoplasm)
   Genes: Tpp1

188. Aminopeptidase (pro-gly) (AMPTASEPG)
   H2O + L-Prolinylglycine <-> Glycine + L-Proline  (cytoplasm)
   Genes: Pepd

189. Hydrolysis of Glycylleucine in the small intestine for cellular uptake (GLYLEUHYDROc), EC 3.4.11.2
   H2O + Glycylleucine <-> Glycine + L-Leucine  (cytoplasm)
   Genes: Dpep1 or Cndp2

190. Hydrolysis of Prolylglycine in the small intestine for cellular uptake (GLYPROPRO1c), EC 3.4.13.18
   H2O + Glycylproline <-> Glycine + L-Proline  (cytoplasm)
   Genes: Pepd

191. Glycine reversible transport via proton symport (GLYt2r)
   H+ [extracellular] + Glycine [extracellular] <-> H+ [cytoplasm] + Glycine [cytoplasm]
   Genes: Slc36a2 or Slc36a1

192. Y+LAT2 Utilized transport (r1726)
   Sodium [extracellular] + L-Serine [extracellular] + L-Proline [cytoplasm] -> Sodium [cytoplasm] + L-Serine [cytoplasm] + L-Proline [extracellular]
   Genes: Slc7a6

193. Na+/Proline-L symporter (PROt4)
   Sodium [extracellular] + L-Proline [extracellular] -> Sodium [cytoplasm] + L-Proline [cytoplasm]
   Genes: Slc38a4 or Slc38a1 or Slc38a2 or (Slc6a19 and Cltrn) or (Slc6a19 and Ace2)

194. Y+LAT2 Utilized transport (r1741)
   Sodium [extracellular] + L-Methionine [extracellular] + L-Proline [cytoplasm] -> Sodium [cytoplasm] + L-Methionine [cytoplasm] + L-Proline [extracellular]
   Genes: Slc7a6

195. Y+LAT2 Utilized transport (r1720)
   Sodium [extracellular] + L-Serine [extracellular] + L-Methionine [cytoplasm] -> Sodium [cytoplasm] + L-Serine [cytoplasm] + L-Methionine [extracellular]
   Genes: Slc7a6

196. L-methionine transport in via sodium symport (METt4)
   Sodium [extracellular] + L-Methionine [extracellular] -> Sodium [cytoplasm] + L-Methionine [cytoplasm]
   Genes: Slc38a1 or Slc6a14 or Slc38a2 or Slc22a5 or (Slc6a19 and Cltrn) or (Slc6a19 and Ace2)

197. Y+LAT2 Utilized transport (r1751)
   Sodium [extracellular] + L-Methionine [cytoplasm] + L-Tryptophan [extracellular] -> Sodium [cytoplasm] + L-Tryptophan [cytoplasm] + L-Methionine [extracellular]
   Genes: Slc7a6

198. Y+LAT2 Utilized transport (r1735)
   Sodium [extracellular] + L-Serine [cytoplasm] + L-Methionine [extracellular] -> Sodium [cytoplasm] + L-Serine [extracellular] + L-Methionine [cytoplasm]
   Genes: Slc7a6

199. Y+LAT2 Utilized transport (r1766)
   Sodium [extracellular] + L-Methionine [cytoplasm] + L-Phenylalanine [extracellular] -> Sodium [cytoplasm] + L-Methionine [extracellular] + L-Phenylalanine [cytoplasm]
   Genes: Slc7a6

200. Y+LAT2 Utilized transport (r1736)
   Sodium [extracellular] + L-Tryptophan [cytoplasm] + L-Methionine [extracellular] -> Sodium [cytoplasm] + L-Methionine [cytoplasm] + L-Tryptophan [extracellular]
   Genes: Slc7a6

201. Y+LAT2 Utilized transport (r1781)
   Sodium [extracellular] + L-Methionine [cytoplasm] + L-Tyrosine [extracellular] -> Sodium [cytoplasm] + L-Tyrosine [cytoplasm] + L-Methionine [extracellular]
   Genes: Slc7a6

202. Y+LAT2 Utilized transport (r1737)
   Sodium [extracellular] + L-Methionine [extracellular] + L-Phenylalanine [cytoplasm] -> Sodium [cytoplasm] + L-Methionine [cytoplasm] + L-Phenylalanine [extracellular]
   Genes: Slc7a6

203. Y+LAT2 Utilized transport (r1811)
   Sodium [extracellular] + L-Methionine [cytoplasm] + L-Leucine [extracellular] -> Sodium [cytoplasm] + L-Leucine [cytoplasm] + L-Methionine [extracellular]
   Genes: Slc7a6

204. Y+LAT2 Utilized transport (r1725)
   Sodium [extracellular] + L-Serine [extracellular] + L-Leucine [cytoplasm] -> Sodium [cytoplasm] + L-Serine [cytoplasm] + L-Leucine [extracellular]
   Genes: Slc7a6

205. L-leucine transport in via sodium symport (LEUt4)
   Sodium [extracellular] + L-Leucine [extracellular] -> Sodium [cytoplasm] + L-Leucine [cytoplasm]
   Genes: Slc38a1 or Slc7a3 or Slc3a2 or Slc7a2 or Slc7a1 or Slc6a14 or Slc38a4 or (Slc6a19 and Cltrn) or (Slc6a19 and Ace2)

206. Y+LAT2 Utilized transport (r1740)
   Sodium [extracellular] + L-Leucine [cytoplasm] + L-Methionine [extracellular] -> Sodium [cytoplasm] + L-Methionine [cytoplasm] + L-Leucine [extracellular]
   Genes: Slc7a6

207. Y+LAT2 Utilized transport (r1810)
   Sodium [extracellular] + L-Serine [cytoplasm] + L-Leucine [extracellular] -> Sodium [cytoplasm] + L-Serine [extracellular] + L-Leucine [cytoplasm]
   Genes: Slc7a6

208. Y+LAT2 Utilized transport (r1755)
   Sodium [extracellular] + L-Leucine [cytoplasm] + L-Tryptophan [extracellular] -> Sodium [cytoplasm] + L-Leucine [extracellular] + L-Tryptophan [cytoplasm]
   Genes: Slc7a6

209. Y+LAT2 Utilized transport (r1812)
   Sodium [extracellular] + L-Leucine [extracellular] + L-Tryptophan [cytoplasm] -> Sodium [cytoplasm] + L-Leucine [cytoplasm] + L-Tryptophan [extracellular]
   Genes: Slc7a6

210. Y+LAT2 Utilized transport (r1770)
   Sodium [extracellular] + L-Leucine [cytoplasm] + L-Phenylalanine [extracellular] -> Sodium [cytoplasm] + L-Leucine [extracellular] + L-Phenylalanine [cytoplasm]
   Genes: Slc7a6

211. Y+LAT2 Utilized transport (r1813)
   Sodium [extracellular] + L-Leucine [extracellular] + L-Phenylalanine [cytoplasm] -> Sodium [cytoplasm] + L-Leucine [cytoplasm] + L-Phenylalanine [extracellular]
   Genes: Slc7a6

212. Y+LAT2 Utilized transport (r1785)
   Sodium [extracellular] + L-Leucine [cytoplasm] + L-Tyrosine [extracellular] -> Sodium [cytoplasm] + L-Tyrosine [cytoplasm] + L-Leucine [extracellular]
   Genes: Slc7a6

213. Y+LAT2 Utilized transport (r1814)
   Sodium [extracellular] + L-Tyrosine [cytoplasm] + L-Leucine [extracellular] -> Sodium [cytoplasm] + L-Leucine [cytoplasm] + L-Tyrosine [extracellular]
   Genes: Slc7a6

214. Y+LAT2 Utilized transport (r1831)
   Sodium [extracellular] + L-Leucine [cytoplasm] + L-Proline [extracellular] -> Sodium [cytoplasm] + L-Leucine [extracellular] + L-Proline [cytoplasm]
   Genes: Slc7a6

215. Y+LAT2 Utilized transport (r1816)
   Sodium [extracellular] + L-Leucine [extracellular] + L-Proline [cytoplasm] -> Sodium [cytoplasm] + L-Leucine [cytoplasm] + L-Proline [extracellular]
   Genes: Slc7a6

216. Y+LAT2 Utilized transport (r1861)
   Sodium [extracellular] + L-Leucine [cytoplasm] + L-Valine [extracellular] -> Sodium [cytoplasm] + L-Leucine [extracellular] + L-Valine [cytoplasm]
   Genes: Slc7a6

217. Y+LAT2 Utilized transport (r1818)
   Sodium [extracellular] + L-Leucine [extracellular] + L-Valine [cytoplasm] -> Sodium [cytoplasm] + L-Leucine [cytoplasm] + L-Valine [extracellular]
   Genes: Slc7a6

218. Y+LAT2 Utilized transport (r1876)
   Sodium [extracellular] + L-Threonine [extracellular] + L-Leucine [cytoplasm] -> Sodium [cytoplasm] + L-Threonine [cytoplasm] + L-Leucine [extracellular]
   Genes: Slc7a6

219. Y+LAT2 Utilized transport (r1819)
   Sodium [extracellular] + L-Threonine [cytoplasm] + L-Leucine [extracellular] -> Sodium [cytoplasm] + L-Threonine [extracellular] + L-Leucine [cytoplasm]
   Genes: Slc7a6

220. Y+LAT2 Utilized transport (r1906)
   Sodium [extracellular] + L-Isoleucine [extracellular] + L-Leucine [cytoplasm] -> Sodium [cytoplasm] + L-Isoleucine [cytoplasm] + L-Leucine [extracellular]
   Genes: Slc7a6

221. Y+LAT2 Utilized transport (r1686)
   Sodium [extracellular] + Glycine [extracellular] + L-Isoleucine [cytoplasm] -> Sodium [cytoplasm] + Glycine [cytoplasm] + L-Isoleucine [extracellular]
   Genes: Slc7a6

222. Y+LAT2 Utilized transport (r1900)
   Sodium [extracellular] + L-Serine [cytoplasm] + L-Isoleucine [extracellular] -> Sodium [cytoplasm] + L-Serine [extracellular] + L-Isoleucine [cytoplasm]
   Genes: Slc7a6

223. Y+LAT2 Utilized transport (r1701)
   Sodium [extracellular] + L-Alanine [extracellular] + L-Isoleucine [cytoplasm] -> Sodium [cytoplasm] + L-Alanine [cytoplasm] + L-Isoleucine [extracellular]
   Genes: Slc7a6

224. Y+LAT2 Utilized transport (r1901)
   Sodium [extracellular] + L-Methionine [cytoplasm] + L-Isoleucine [extracellular] -> Sodium [cytoplasm] + L-Isoleucine [cytoplasm] + L-Methionine [extracellular]
   Genes: Slc7a6

225. Y+LAT2 Utilized transport (r1731)
   Sodium [extracellular] + L-Serine [extracellular] + L-Isoleucine [cytoplasm] -> Sodium [cytoplasm] + L-Serine [cytoplasm] + L-Isoleucine [extracellular]
   Genes: Slc7a6

226. Y+LAT2 Utilized transport (r1902)
   Sodium [extracellular] + L-Isoleucine [extracellular] + L-Tryptophan [cytoplasm] -> Sodium [cytoplasm] + L-Isoleucine [cytoplasm] + L-Tryptophan [extracellular]
   Genes: Slc7a6

227. Y+LAT2 Utilized transport (r1746)
   Sodium [extracellular] + L-Isoleucine [cytoplasm] + L-Methionine [extracellular] -> Sodium [cytoplasm] + L-Methionine [cytoplasm] + L-Isoleucine [extracellular]
   Genes: Slc7a6

228. Y+LAT2 Utilized transport (r1903)
   Sodium [extracellular] + L-Isoleucine [extracellular] + L-Phenylalanine [cytoplasm] -> Sodium [cytoplasm] + L-Isoleucine [cytoplasm] + L-Phenylalanine [extracellular]
   Genes: Slc7a6

229. Y+LAT2 Utilized transport (r1761)
   Sodium [extracellular] + L-Isoleucine [cytoplasm] + L-Tryptophan [extracellular] -> Sodium [cytoplasm] + L-Isoleucine [extracellular] + L-Tryptophan [cytoplasm]
   Genes: Slc7a6

230. Y+LAT2 Utilized transport (r1904)
   Sodium [extracellular] + L-Tyrosine [cytoplasm] + L-Isoleucine [extracellular] -> Sodium [cytoplasm] + L-Isoleucine [cytoplasm] + L-Tyrosine [extracellular]
   Genes: Slc7a6

231. Y+LAT2 Utilized transport (r1776)
   Sodium [extracellular] + L-Isoleucine [cytoplasm] + L-Phenylalanine [extracellular] -> Sodium [cytoplasm] + L-Isoleucine [extracellular] + L-Phenylalanine [cytoplasm]
   Genes: Slc7a6

232. Y+LAT2 Utilized transport (r1907)
   Sodium [extracellular] + L-Isoleucine [extracellular] + L-Proline [cytoplasm] -> Sodium [cytoplasm] + L-Isoleucine [cytoplasm] + L-Proline [extracellular]
   Genes: Slc7a6

233. Y+LAT2 Utilized transport (r1791)
   Sodium [extracellular] + L-Isoleucine [cytoplasm] + L-Tyrosine [extracellular] -> Sodium [cytoplasm] + L-Tyrosine [cytoplasm] + L-Isoleucine [extracellular]
   Genes: Slc7a6

234. Y+LAT2 Utilized transport (r1909)
   Sodium [extracellular] + L-Isoleucine [extracellular] + L-Valine [cytoplasm] -> Sodium [cytoplasm] + L-Isoleucine [cytoplasm] + L-Valine [extracellular]
   Genes: Slc7a6

235. Y+LAT2 Utilized transport (r1806)
   Sodium [extracellular] + L-Cysteine [extracellular] + L-Isoleucine [cytoplasm] -> Sodium [cytoplasm] + L-Cysteine [cytoplasm] + L-Isoleucine [extracellular]
   Genes: Slc7a6

236. Y+LAT2 Utilized transport (r1910)
   Sodium [extracellular] + L-Threonine [cytoplasm] + L-Isoleucine [extracellular] -> Sodium [cytoplasm] + L-Threonine [extracellular] + L-Isoleucine [cytoplasm]
   Genes: Slc7a6

237. Y+LAT2 Utilized transport (r1821)
   Sodium [extracellular] + L-Isoleucine [cytoplasm] + L-Leucine [extracellular] -> Sodium [cytoplasm] + L-Isoleucine [extracellular] + L-Leucine [cytoplasm]
   Genes: Slc7a6

238. Y+LAT2 Utilized transport (r1987)
   Sodium [extracellular] + L-Lysine [cytoplasm] + L-Isoleucine [extracellular] -> Sodium [cytoplasm] + L-Lysine [extracellular] + L-Isoleucine [cytoplasm]
   Genes: Slc7a6

239. Y+LAT2 Utilized transport (r1836)
   Sodium [extracellular] + L-Isoleucine [cytoplasm] + L-Proline [extracellular] -> Sodium [cytoplasm] + L-Isoleucine [extracellular] + L-Proline [cytoplasm]
   Genes: Slc7a6

240. Y+LAT2 Utilized transport (r1988)
   Sodium [extracellular] + L-Arginine [cytoplasm] + L-Isoleucine [extracellular] -> Sodium [cytoplasm] + L-Arginine [extracellular] + L-Isoleucine [cytoplasm]
   Genes: Slc7a6

241. Arginine/ornithine antiporter (ARGORNt7)
   Ornithine [cytoplasm] + L-Arginine [extracellular] <-> L-Arginine [cytoplasm] + Ornithine [extracellular]
   Genes: Slc7a6

242. Y+LAT2 Utilized transport (r1923)
   Sodium [extracellular] + L-Glutamine [extracellular] + L-Arginine [cytoplasm] -> Sodium [cytoplasm] + L-Glutamine [cytoplasm] + L-Arginine [extracellular]
   Genes: Slc7a6

243. Y+LAT2 Utilized transport (r1928)
   Sodium [extracellular] + L-Serine [extracellular] + L-Arginine [cytoplasm] -> Sodium [cytoplasm] + L-Serine [cytoplasm] + L-Arginine [extracellular]
   Genes: Slc7a6

244. Y+LAT2 Utilized transport (r1750)
   Sodium [extracellular] + L-Serine [cytoplasm] + L-Tryptophan [extracellular] -> Sodium [cytoplasm] + L-Serine [extracellular] + L-Tryptophan [cytoplasm]
   Genes: Slc7a6

245. L-serine via sodium symport (SERt4)
   Sodium [extracellular] + L-Serine [extracellular] -> Sodium [cytoplasm] + L-Serine [cytoplasm]
   Genes: Slc38a1 or Slc6a14 or Slc38a2 or Slc38a4 or (Slc6a19 and Cltrn) or (Slc6a19 and Ace2)

246. Y+LAT2 Utilized transport (r1765)
   Sodium [extracellular] + L-Serine [cytoplasm] + L-Phenylalanine [extracellular] -> Sodium [cytoplasm] + L-Serine [extracellular] + L-Phenylalanine [cytoplasm]
   Genes: Slc7a6

247. Y+LAT2 Utilized transport (r1722)
   Sodium [extracellular] + L-Serine [extracellular] + L-Phenylalanine [cytoplasm] -> Sodium [cytoplasm] + L-Serine [cytoplasm] + L-Phenylalanine [extracellular]
   Genes: Slc7a6

248. L-phenylalanine transport in via sodium symport (PHEt4)
   Sodium [extracellular] + L-Phenylalanine [extracellular] -> Sodium [cytoplasm] + L-Phenylalanine [cytoplasm]
   Genes: Slc38a2 or Slc7a3 or Slc6a14 or Slc7a2 or Slc38a1 or Slc7a1 or Slc38a4 or (Slc6a19 and (Cltrn or Ace2))

249. Y+LAT2 Utilized transport (r1752)
   Sodium [extracellular] + L-Phenylalanine [cytoplasm] + L-Tryptophan [extracellular] -> Sodium [cytoplasm] + L-Tryptophan [cytoplasm] + L-Phenylalanine [extracellular]
   Genes: Slc7a6

250. Y+LAT2 Utilized transport (r1767)
   Sodium [extracellular] + L-Tryptophan [cytoplasm] + L-Phenylalanine [extracellular] -> Sodium [cytoplasm] + L-Phenylalanine [cytoplasm] + L-Tryptophan [extracellular]
   Genes: Slc7a6

251. Y+LAT2 Utilized transport (r1783)
   Sodium [extracellular] + L-Phenylalanine [cytoplasm] + L-Tyrosine [extracellular] -> Sodium [cytoplasm] + L-Tyrosine [cytoplasm] + L-Phenylalanine [extracellular]
   Genes: Slc7a6

252. Y+LAT2 Utilized transport (r1768)
   Sodium [extracellular] + L-Tyrosine [cytoplasm] + L-Phenylalanine [extracellular] -> Sodium [cytoplasm] + L-Phenylalanine [cytoplasm] + L-Tyrosine [extracellular]
   Genes: Slc7a6

253. Y+LAT2 Utilized transport (r1828)
   Sodium [extracellular] + L-Phenylalanine [cytoplasm] + L-Proline [extracellular] -> Sodium [cytoplasm] + L-Phenylalanine [extracellular] + L-Proline [cytoplasm]
   Genes: Slc7a6

254. Y+LAT2 Utilized transport (r1771)
   Sodium [extracellular] + L-Phenylalanine [extracellular] + L-Proline [cytoplasm] -> Sodium [cytoplasm] + L-Phenylalanine [cytoplasm] + L-Proline [extracellular]
   Genes: Slc7a6

255. Y+LAT2 Utilized transport (r1858)
   Sodium [extracellular] + L-Phenylalanine [cytoplasm] + L-Valine [extracellular] -> Sodium [cytoplasm] + L-Phenylalanine [extracellular] + L-Valine [cytoplasm]
   Genes: Slc7a6

256. Y+LAT2 Utilized transport (r1773)
   Sodium [extracellular] + L-Phenylalanine [extracellular] + L-Valine [cytoplasm] -> Sodium [cytoplasm] + L-Phenylalanine [cytoplasm] + L-Valine [extracellular]
   Genes: Slc7a6

257. Y+LAT2 Utilized transport (r1873)
   Sodium [extracellular] + L-Threonine [extracellular] + L-Phenylalanine [cytoplasm] -> Sodium [cytoplasm] + L-Threonine [cytoplasm] + L-Phenylalanine [extracellular]
   Genes: Slc7a6

258. Y+LAT2 Utilized transport (r1774)
   Sodium [extracellular] + L-Threonine [cytoplasm] + L-Phenylalanine [extracellular] -> Sodium [cytoplasm] + L-Threonine [extracellular] + L-Phenylalanine [cytoplasm]
   Genes: Slc7a6

259. L-threonine  via sodium symport (THRt4)
   Sodium [extracellular] + L-Threonine [extracellular] -> Sodium [cytoplasm] + L-Threonine [cytoplasm]
   Genes: Slc6a14 or Slc38a1 or Slc38a2 or (Slc6a19 and Cltrn) or (Slc6a19 and Ace2)

260. Y+LAT2 Utilized transport (r1744)
   Sodium [extracellular] + L-Threonine [cytoplasm] + L-Methionine [extracellular] -> Sodium [cytoplasm] + L-Threonine [extracellular] + L-Methionine [cytoplasm]
   Genes: Slc7a6

261. Y+LAT2 Utilized transport (r1826)
   Sodium [extracellular] + L-Methionine [cytoplasm] + L-Proline [extracellular] -> Sodium [cytoplasm] + L-Methionine [extracellular] + L-Proline [cytoplasm]
   Genes: Slc7a6

262. Y+LAT2 Utilized transport (r1738)
   Sodium [extracellular] + L-Tyrosine [cytoplasm] + L-Methionine [extracellular] -> Sodium [cytoplasm] + L-Methionine [cytoplasm] + L-Tyrosine [extracellular]
   Genes: Slc7a6

263. Y+LAT2 Utilized transport (r1856)
   Sodium [extracellular] + L-Methionine [cytoplasm] + L-Valine [extracellular] -> Sodium [cytoplasm] + L-Methionine [extracellular] + L-Valine [cytoplasm]
   Genes: Slc7a6

264. Y+LAT2 Utilized transport (r1743)
   Sodium [extracellular] + L-Methionine [extracellular] + L-Valine [cytoplasm] -> Sodium [cytoplasm] + L-Methionine [cytoplasm] + L-Valine [extracellular]
   Genes: Slc7a6

265. Y+LAT2 Utilized transport (r1871)
   Sodium [extracellular] + L-Threonine [extracellular] + L-Methionine [cytoplasm] -> Sodium [cytoplasm] + L-Threonine [cytoplasm] + L-Methionine [extracellular]
   Genes: Slc7a6

266. Y+LAT2 Utilized transport (r1932)
   Sodium [extracellular] + L-Lysine [cytoplasm] + L-Methionine [extracellular] -> Sodium [cytoplasm] + L-Lysine [extracellular] + L-Methionine [cytoplasm]
   Genes: Slc7a6

267. LYStiDF (LYSt5r)
   L-Lysine [extracellular] -> L-Lysine [cytoplasm]
   Genes: Slc7a1 or Slc7a2 or Slc38a4 or Slc7a3

268. Y+LAT2 Utilized transport (r1912)
   Sodium [extracellular] + Glycine [extracellular] + L-Lysine [cytoplasm] -> Sodium [cytoplasm] + Glycine [cytoplasm] + L-Lysine [extracellular]
   Genes: Slc7a6

269. Y+LAT2 Utilized transport (r1917)
   Sodium [extracellular] + L-Alanine [extracellular] + L-Lysine [cytoplasm] -> Sodium [cytoplasm] + L-Alanine [cytoplasm] + L-Lysine [extracellular]
   Genes: Slc7a6

270. Y+LAT2 Utilized transport (r1922)
   Sodium [extracellular] + L-Glutamine [extracellular] + L-Lysine [cytoplasm] -> Sodium [cytoplasm] + L-Glutamine [cytoplasm] + L-Lysine [extracellular]
   Genes: Slc7a6

271. Y+LAT2 Utilized transport (r1937)
   Sodium [extracellular] + L-Lysine [cytoplasm] + L-Tryptophan [extracellular] -> Sodium [cytoplasm] + L-Lysine [extracellular] + L-Tryptophan [cytoplasm]
   Genes: Slc7a6

272. Y+LAT2 Utilized transport (r1721)
   Sodium [extracellular] + L-Serine [extracellular] + L-Tryptophan [cytoplasm] -> Sodium [cytoplasm] + L-Serine [cytoplasm] + L-Tryptophan [extracellular]
   Genes: Slc7a6

273. Y+LAT2 Utilized transport (r1780)
   Sodium [extracellular] + L-Serine [cytoplasm] + L-Tyrosine [extracellular] -> Sodium [cytoplasm] + L-Serine [extracellular] + L-Tyrosine [cytoplasm]
   Genes: Slc7a6

274. Y+LAT2 Utilized transport (r1723)
   Sodium [extracellular] + L-Serine [extracellular] + L-Tyrosine [cytoplasm] -> Sodium [cytoplasm] + L-Serine [cytoplasm] + L-Tyrosine [extracellular]
   Genes: Slc7a6

275. Y+LAT2 Utilized transport (r1825)
   Sodium [extracellular] + L-Serine [cytoplasm] + L-Proline [extracellular] -> Sodium [cytoplasm] + L-Serine [extracellular] + L-Proline [cytoplasm]
   Genes: Slc7a6

276. Y+LAT2 Utilized transport (r1756)
   Sodium [extracellular] + L-Proline [cytoplasm] + L-Tryptophan [extracellular] -> Sodium [cytoplasm] + L-Tryptophan [cytoplasm] + L-Proline [extracellular]
   Genes: Slc7a6

277. Y+LAT2 Utilized transport (r1827)
   Sodium [extracellular] + L-Tryptophan [cytoplasm] + L-Proline [extracellular] -> Sodium [cytoplasm] + L-Proline [cytoplasm] + L-Tryptophan [extracellular]
   Genes: Slc7a6

278. Y+LAT2 Utilized transport (r1786)
   Sodium [extracellular] + L-Proline [cytoplasm] + L-Tyrosine [extracellular] -> Sodium [cytoplasm] + L-Tyrosine [cytoplasm] + L-Proline [extracellular]
   Genes: Slc7a6

279. Y+LAT2 Utilized transport (r1829)
   Sodium [extracellular] + L-Tyrosine [cytoplasm] + L-Proline [extracellular] -> Sodium [cytoplasm] + L-Proline [cytoplasm] + L-Tyrosine [extracellular]
   Genes: Slc7a6

280. Y+LAT2 Utilized transport (r1862)
   Sodium [extracellular] + L-Proline [cytoplasm] + L-Valine [extracellular] -> Sodium [cytoplasm] + L-Proline [extracellular] + L-Valine [cytoplasm]
   Genes: Slc7a6

281. Y+LAT2 Utilized transport (r1833)
   Sodium [extracellular] + L-Proline [extracellular] + L-Valine [cytoplasm] -> Sodium [cytoplasm] + L-Proline [cytoplasm] + L-Valine [extracellular]
   Genes: Slc7a6

282. Y+LAT2 Utilized transport (r1877)
   Sodium [extracellular] + L-Threonine [extracellular] + L-Proline [cytoplasm] -> Sodium [cytoplasm] + L-Threonine [cytoplasm] + L-Proline [extracellular]
   Genes: Slc7a6

283. Y+LAT2 Utilized transport (r1834)
   Sodium [extracellular] + L-Threonine [cytoplasm] + L-Proline [extracellular] -> Sodium [cytoplasm] + L-Threonine [extracellular] + L-Proline [cytoplasm]
   Genes: Slc7a6

284. PROt4 LPAREN 2 RPAREN r (PROt4_2_r)
   2 Sodium [extracellular] + L-Proline [extracellular] <-> 2 Sodium [cytoplasm] + L-Proline [cytoplasm]
   Genes: Slc6a7

285. Transport of Proline via Pat4 (PROPAT4te)
   L-Proline [extracellular] <-> L-Proline [cytoplasm]
   Genes: Slc36a4

286. L proline reversible transport via proton symport (PROt2r)
   H+ [extracellular] + L-Proline [extracellular] <-> H+ [cytoplasm] + L-Proline [cytoplasm]
   Genes: Slc36a2 or Slc36a1

287. Y+LAT2 Utilized transport (r1872)
   Sodium [extracellular] + L-Threonine [extracellular] + L-Tryptophan [cytoplasm] -> Sodium [cytoplasm] + L-Threonine [cytoplasm] + L-Tryptophan [extracellular]
   Genes: Slc7a6

288. Y+LAT2 Utilized transport (r1759)
   Sodium [extracellular] + L-Threonine [cytoplasm] + L-Tryptophan [extracellular] -> Sodium [cytoplasm] + L-Threonine [extracellular] + L-Tryptophan [cytoplasm]
   Genes: Slc7a6

289. Y+LAT2 Utilized transport (r1874)
   Sodium [extracellular] + L-Threonine [extracellular] + L-Tyrosine [cytoplasm] -> Sodium [cytoplasm] + L-Threonine [cytoplasm] + L-Tyrosine [extracellular]
   Genes: Slc7a6

290. Y+LAT2 Utilized transport (r1789)
   Sodium [extracellular] + L-Threonine [cytoplasm] + L-Tyrosine [extracellular] -> Sodium [cytoplasm] + L-Threonine [extracellular] + L-Tyrosine [cytoplasm]
   Genes: Slc7a6

291. Y+LAT2 Utilized transport (r1879)
   Sodium [extracellular] + L-Threonine [extracellular] + L-Valine [cytoplasm] -> Sodium [cytoplasm] + L-Threonine [cytoplasm] + L-Valine [extracellular]
   Genes: Slc7a6

292. Y+LAT2 Utilized transport (r1864)
   Sodium [extracellular] + L-Threonine [cytoplasm] + L-Valine [extracellular] -> Sodium [cytoplasm] + L-Threonine [extracellular] + L-Valine [cytoplasm]
   Genes: Slc7a6

293. Y+LAT2 Utilized transport (r1881)
   Sodium [extracellular] + L-Threonine [extracellular] + L-Isoleucine [cytoplasm] -> Sodium [cytoplasm] + L-Threonine [cytoplasm] + L-Isoleucine [extracellular]
   Genes: Slc7a6

294. Y+LAT2 Utilized transport (r1989)
   Sodium [extracellular] + Ornithine [cytoplasm] + L-Isoleucine [extracellular] -> Sodium [cytoplasm] + L-Isoleucine [cytoplasm] + Ornithine [extracellular]
   Genes: Slc7a6

295. Y+LAT2 Utilized transport (r1851)
   Sodium [extracellular] + L-Asparagine [extracellular] + L-Isoleucine [cytoplasm] -> Sodium [cytoplasm] + L-Asparagine [cytoplasm] + L-Isoleucine [extracellular]
   Genes: Slc7a6

296. Y+LAT2 Utilized transport (r1990)
   Sodium [extracellular] + L-Histidine [cytoplasm] + L-Isoleucine [extracellular] -> Sodium [cytoplasm] + L-Histidine [extracellular] + L-Isoleucine [cytoplasm]
   Genes: Slc7a6

297. Y+LAT2 Utilized transport (r1866)
   Sodium [extracellular] + L-Isoleucine [cytoplasm] + L-Valine [extracellular] -> Sodium [cytoplasm] + L-Isoleucine [extracellular] + L-Valine [cytoplasm]
   Genes: Slc7a6

298. Y+LAT2 Utilized transport (r1991)
   Sodium [extracellular] + L-Citrulline [cytoplasm] + L-Isoleucine [extracellular] -> Sodium [cytoplasm] + L-Isoleucine [cytoplasm] + L-Citrulline [extracellular]
   Genes: Slc7a6

299. Y+LAT2 Utilized transport (r1728)
   Sodium [extracellular] + L-Serine [extracellular] + L-Valine [cytoplasm] -> Sodium [cytoplasm] + L-Serine [cytoplasm] + L-Valine [extracellular]
   Genes: Slc7a6

300. Y+LAT2 Utilized transport (r1855)
   Sodium [extracellular] + L-Serine [cytoplasm] + L-Valine [extracellular] -> Sodium [cytoplasm] + L-Serine [extracellular] + L-Valine [cytoplasm]
   Genes: Slc7a6

301. Y+LAT2 Utilized transport (r1929)
   Sodium [extracellular] + Ornithine [cytoplasm] + L-Serine [extracellular] -> Sodium [cytoplasm] + L-Serine [cytoplasm] + Ornithine [extracellular]
   Genes: Slc7a6

302. Ornithine transport via diffusion (ORNt)
   Ornithine [extracellular] -> Ornithine [cytoplasm]
   Genes: Slc7a2 or Slc7a1 or Slc7a3

303. Y+LAT2 Utilized transport (r1919)
   Sodium [extracellular] + Ornithine [cytoplasm] + L-Alanine [extracellular] -> Sodium [cytoplasm] + L-Alanine [cytoplasm] + Ornithine [extracellular]
   Genes: Slc7a6

304. Y+LAT2 Utilized transport (r1924)
   Sodium [extracellular] + Ornithine [cytoplasm] + L-Glutamine [extracellular] -> Sodium [cytoplasm] + L-Glutamine [cytoplasm] + Ornithine [extracellular]
   Genes: Slc7a6

305. Y+LAT2 Utilized transport (r1934)
   Sodium [extracellular] + Ornithine [cytoplasm] + L-Methionine [extracellular] -> Sodium [cytoplasm] + L-Methionine [cytoplasm] + Ornithine [extracellular]
   Genes: Slc7a6

306. Y+LAT2 Utilized transport (r1939)
   Sodium [extracellular] + Ornithine [cytoplasm] + L-Tryptophan [extracellular] -> Sodium [cytoplasm] + L-Tryptophan [cytoplasm] + Ornithine [extracellular]
   Genes: Slc7a6

307. Y+LAT2 Utilized transport (r1782)
   Sodium [extracellular] + L-Tryptophan [cytoplasm] + L-Tyrosine [extracellular] -> Sodium [cytoplasm] + L-Tyrosine [cytoplasm] + L-Tryptophan [extracellular]
   Genes: Slc7a6

308. Y+LAT2 Utilized transport (r1753)
   Sodium [extracellular] + L-Tyrosine [cytoplasm] + L-Tryptophan [extracellular] -> Sodium [cytoplasm] + L-Tryptophan [cytoplasm] + L-Tyrosine [extracellular]
   Genes: Slc7a6

309. Y+LAT2 Utilized transport (r1857)
   Sodium [extracellular] + L-Tryptophan [cytoplasm] + L-Valine [extracellular] -> Sodium [cytoplasm] + L-Tryptophan [extracellular] + L-Valine [cytoplasm]
   Genes: Slc7a6

310. Y+LAT2 Utilized transport (r1758)
   Sodium [extracellular] + L-Tryptophan [extracellular] + L-Valine [cytoplasm] -> Sodium [cytoplasm] + L-Tryptophan [cytoplasm] + L-Valine [extracellular]
   Genes: Slc7a6

311. L-tryptophan transport (TRPt)
   L-Tryptophan [extracellular] <-> L-Tryptophan [cytoplasm]
   Genes: Slc36a4 or Slc16a10

312. Y+LAT2 Utilized transport (r1859)
   Sodium [extracellular] + L-Tyrosine [cytoplasm] + L-Valine [extracellular] -> Sodium [cytoplasm] + L-Tyrosine [extracellular] + L-Valine [cytoplasm]
   Genes: Slc7a6

313. Y+LAT2 Utilized transport (r1788)
   Sodium [extracellular] + L-Tyrosine [extracellular] + L-Valine [cytoplasm] -> Sodium [cytoplasm] + L-Tyrosine [cytoplasm] + L-Valine [extracellular]
   Genes: Slc7a6

314. Y+LAT2 Utilized transport (r1972)
   Sodium [extracellular] + L-Lysine [cytoplasm] + L-Valine [extracellular] -> Sodium [cytoplasm] + L-Lysine [extracellular] + L-Valine [cytoplasm]
   Genes: Slc7a6

315. Y+LAT2 Utilized transport (r1973)
   Sodium [extracellular] + L-Arginine [cytoplasm] + L-Valine [extracellular] -> Sodium [cytoplasm] + L-Arginine [extracellular] + L-Valine [cytoplasm]
   Genes: Slc7a6

316. Y+LAT2 Utilized transport (r1974)
   Sodium [extracellular] + Ornithine [cytoplasm] + L-Valine [extracellular] -> Sodium [cytoplasm] + Ornithine [extracellular] + L-Valine [cytoplasm]
   Genes: Slc7a6

317. Y+LAT2 Utilized transport (r1975)
   Sodium [extracellular] + L-Histidine [cytoplasm] + L-Valine [extracellular] -> Sodium [cytoplasm] + L-Histidine [extracellular] + L-Valine [cytoplasm]
   Genes: Slc7a6

318. Y+LAT2 Utilized transport (r1976)
   Sodium [extracellular] + L-Citrulline [cytoplasm] + L-Valine [extracellular] -> Sodium [cytoplasm] + L-Valine [cytoplasm] + L-Citrulline [extracellular]
   Genes: Slc7a6

319. Y+LAT2 Utilized transport (r1947)
   Sodium [extracellular] + L-Lysine [cytoplasm] + L-Tyrosine [extracellular] -> Sodium [cytoplasm] + L-Lysine [extracellular] + L-Tyrosine [cytoplasm]
   Genes: Slc7a6

320. Y+LAT2 Utilized transport (r1948)
   Sodium [extracellular] + L-Arginine [cytoplasm] + L-Tyrosine [extracellular] -> Sodium [cytoplasm] + L-Arginine [extracellular] + L-Tyrosine [cytoplasm]
   Genes: Slc7a6

321. Y+LAT2 Utilized transport (r1949)
   Sodium [extracellular] + Ornithine [cytoplasm] + L-Tyrosine [extracellular] -> Sodium [cytoplasm] + L-Tyrosine [cytoplasm] + Ornithine [extracellular]
   Genes: Slc7a6

322. Y+LAT2 Utilized transport (r1950)
   Sodium [extracellular] + L-Histidine [cytoplasm] + L-Tyrosine [extracellular] -> Sodium [cytoplasm] + L-Histidine [extracellular] + L-Tyrosine [cytoplasm]
   Genes: Slc7a6

323. Y+LAT2 Utilized transport (r1951)
   Sodium [extracellular] + L-Citrulline [cytoplasm] + L-Tyrosine [extracellular] -> Sodium [cytoplasm] + L-Tyrosine [cytoplasm] + L-Citrulline [extracellular]
   Genes: Slc7a6

324. Y+LAT2 Utilized transport (r1938)
   Sodium [extracellular] + L-Arginine [cytoplasm] + L-Tryptophan [extracellular] -> Sodium [cytoplasm] + L-Arginine [extracellular] + L-Tryptophan [cytoplasm]
   Genes: Slc7a6

325. Y+LAT2 Utilized transport (r1940)
   Sodium [extracellular] + L-Histidine [cytoplasm] + L-Tryptophan [extracellular] -> Sodium [cytoplasm] + L-Histidine [extracellular] + L-Tryptophan [cytoplasm]
   Genes: Slc7a6

326. Y+LAT2 Utilized transport (r1941)
   Sodium [extracellular] + L-Citrulline [cytoplasm] + L-Tryptophan [extracellular] -> Sodium [cytoplasm] + L-Tryptophan [cytoplasm] + L-Citrulline [extracellular]
   Genes: Slc7a6

327. Y+LAT2 Utilized transport (r1944)
   Sodium [extracellular] + Ornithine [cytoplasm] + L-Phenylalanine [extracellular] -> Sodium [cytoplasm] + Ornithine [extracellular] + L-Phenylalanine [cytoplasm]
   Genes: Slc7a6

328. Y+LAT2 Utilized transport (r1954)
   Sodium [extracellular] + Ornithine [cytoplasm] + L-Cysteine [extracellular] -> Sodium [cytoplasm] + L-Cysteine [cytoplasm] + Ornithine [extracellular]
   Genes: Slc7a6

329. Y+LAT2 Utilized transport (r1959)
   Sodium [extracellular] + Ornithine [cytoplasm] + L-Leucine [extracellular] -> Sodium [cytoplasm] + L-Leucine [cytoplasm] + Ornithine [extracellular]
   Genes: Slc7a6

330. Y+LAT2 Utilized transport (r1964)
   Sodium [extracellular] + Ornithine [cytoplasm] + L-Proline [extracellular] -> Sodium [cytoplasm] + Ornithine [extracellular] + L-Proline [cytoplasm]
   Genes: Slc7a6

331. Y+LAT2 Utilized transport (r1969)
   Sodium [extracellular] + Ornithine [cytoplasm] + L-Asparagine [extracellular] -> Sodium [cytoplasm] + L-Asparagine [cytoplasm] + Ornithine [extracellular]
   Genes: Slc7a6

332. Y+LAT2 Utilized transport (r1979)
   Sodium [extracellular] + Ornithine [cytoplasm] + L-Threonine [extracellular] -> Sodium [cytoplasm] + L-Threonine [cytoplasm] + Ornithine [extracellular]
   Genes: Slc7a6

333. Y+LAT2 Utilized transport (r1984)
   Sodium [extracellular] + Ornithine [cytoplasm] + L-Homoserine [extracellular] -> Sodium [cytoplasm] + L-Homoserine [cytoplasm] + Ornithine [extracellular]
   Genes: Slc7a6